Carbon fixation in photosynthetic organisms in Isoptericola variabilis (strain 225)
Subsystem of Path2Models BMID000000141307, a genome-scale metabolic model of Isoptericola variabilis (strain 225). It holds 21 reactions and 32 genes.
The model assigns no subsystems; reactions are grouped by the KEGG pathway of their KEGG reaction, so a group may be only a fragment of its pathway. Arrows are two-way because the pipeline did not curate directions.

1. D-fructose-1,6-bisphosphate D-glyceraldehyde-3-phosphate-lyase (glycerone-phosphate-forming), EC 4.1.2.13
   D-fructofuranose 1,6-bisphosphate(4-) <-> D-glyceraldehyde 3-phosphate + glycerone phosphate  (intracellular)
   Genes: Isova_0308 or MetaCyc_GI39_311_MONOMER

2. D-glyceraldehyde-3-phosphate:NAD+ oxidoreductase (phosphorylating), EC 1.2.1.12, 1.2.1.13, 1.2.1.59
   H(+) + NADH(2-) + 3-phosphonato-D-glyceroyl phosphate(4-) <-> D-glyceraldehyde 3-phosphate + NAD(+) + phosphate  (intracellular)
   Genes: Isova_1487 or MetaCyc_GI39_1513_MONOMER

3. D-glyceraldehyde-3-phosphate aldose-ketose-isomerase, EC 5.3.1.1
   glycerone phosphate <-> D-glyceraldehyde 3-phosphate  (intracellular)
   Genes: Isova_1489 or MetaCyc_GI39_1515_MONOMER

4. Sedoheptulose-7-phosphate:D-glyceraldehyde-3-phosphate glycolaldehyde transferase, EC 2.2.1.1
   sedoheptulose 7-phosphate(2-) + D-glyceraldehyde 3-phosphate <-> D-xylulose 5-phosphate(2-) + D-ribose 5-phosphate  (intracellular)
   Genes: Isova_0247 or Isova_0248 or Isova_1496 or Isova_1730 or Isova_1731 or MetaCyc_GI39_250_MONOMER or MetaCyc_GI39_1522_MONOMER or MetaCyc_GI39_1757_MONOMER

5. D-ribose-5-phosphate aldose-ketose-isomerase, EC 5.3.1.20, 5.3.1.6
   D-ribulose 5-phosphate(2-) <-> D-ribose 5-phosphate  (intracellular)
   Genes: Isova_1069 or MetaCyc_GI39_1088_MONOMER

6. D-Ribulose-5-phosphate 3-epimerase, EC 5.1.3.1
   D-xylulose 5-phosphate(2-) <-> D-ribulose 5-phosphate(2-)  (intracellular)
   Genes: Isova_1591 or MetaCyc_GI39_1618_MONOMER

7. D-Fructose 6-phosphate:D-glyceraldehyde-3-phosphate glycolaldehyde transferase, EC 2.2.1.1
   D-xylulose 5-phosphate(2-) + D-erythrose 4-phosphate(2-) <-> D-glyceraldehyde 3-phosphate + beta-D-fructofuranose 6-phosphate(2-)  (intracellular)
   Genes: Isova_0247 or Isova_0248 or Isova_1496 or Isova_1730 or Isova_1731 or MetaCyc_GI39_250_MONOMER or MetaCyc_GI39_1522_MONOMER or MetaCyc_GI39_1757_MONOMER

8. D-Xylulose 5-phosphate D-glyceraldehyde-3-phosphate-lyase (adding phosphate; acetyl-phosphate-forming), EC 4.1.2.22, 4.1.2.9
   H2O + acetyl phosphate(2-) + D-glyceraldehyde 3-phosphate <-> D-xylulose 5-phosphate(2-) + phosphate  (intracellular)
   Genes: Isova_0730 or MetaCyc_GI39_742_MONOMER

9. D-glyceraldehyde-3-phosphate:NADP+ oxidoreductase (phosphorylating), EC 1.2.1.13, 1.2.1.59
   H(+) + 3-phosphonato-D-glyceroyl phosphate(4-) + NADPH <-> NADP(+) + D-glyceraldehyde 3-phosphate + phosphate  (intracellular)
   Genes: Isova_1487

10. (S)-malate:NADP+ oxidoreductase, EC 1.1.1.299, 1.1.1.82
   H(+) + oxaloacetate + NADPH <-> NADP(+) + (S)-malate  (intracellular)
   Genes: Isova_0054 or Isova_0771 or MetaCyc_GI39_57_MONOMER or MetaCyc_GI39_783_MONOMER

11. (S)-malate:NAD+ oxidoreductase, EC 1.1.1.299, 1.1.1.37, 1.1.1.38
   H(+) + NADH(2-) + oxaloacetate <-> NAD(+) + (S)-malate  (intracellular)
   Genes: Isova_0054 or Isova_0771

12. (S)-malate:NAD+ oxidoreductase (decarboxylating), EC 1.1.1.38, 1.1.1.39, 1.1.1.40, 4.1.1.3
   NAD(+) + (S)-malate <-> NADH(2-) + CO(2) + pyruvate  (intracellular)
   Genes: Isova_1566 or MetaCyc_GI39_57_MONOMER or MetaCyc_GI39_783_MONOMER

13. phosphate:oxaloacetate carboxy-lyase (adding phosphate;phosphoenolpyruvate-forming), EC 4.1.1.31
   H(+) + oxaloacetate + phosphate <-> CO(2) + H2O + phosphoenolpyruvate  (intracellular)
   Genes: Isova_2904 or Isova_0528

14. ATP:oxaloacetate carboxy-lyase (transphosphorylating;phosphoenolpyruvate-forming), EC 4.1.1.49
   CO(2) + ADP + phosphoenolpyruvate <-> ATP + oxaloacetate  (intracellular)
   Genes: Isova_0528 or Isova_2904

15. L-Aspartate:2-oxoglutarate aminotransferase, EC 2.6.1.1
   oxaloacetate + L-glutamate <-> 2-oxoglutarate + L-aspartate(1-)  (intracellular)
   Genes: MetaCyc_GI39_42_MONOMER

16. L-Alanine:2-oxoglutarate aminotransferase, EC 2.6.1.2
   pyruvate + L-glutamate <-> 2-oxoglutarate + L-alanine zwitterion  (intracellular)
   Genes: Isova_1558

17. (S)-Malate:NADP+ oxidoreductase(oxaloacetate-decarboxylating), EC 1.1.1.38, 1.1.1.39, 1.1.1.40, 4.1.1.3
   CO(2) + pyruvate + NADPH <-> NADP(+) + (S)-malate  (intracellular)
   Genes: MetaCyc_GI39_57_MONOMER or MetaCyc_GI39_783_MONOMER

18. D-fructose-6-phosphate D-erythrose-4-phosphate-lyase (adding phosphate; acetyl-phosphate-forming), EC 4.1.2.22, 4.1.2.9
   H2O + D-erythrose 4-phosphate(2-) + acetyl phosphate(2-) <-> beta-D-fructofuranose 6-phosphate(2-) + phosphate  (intracellular)
   Genes: MetaCyc_GI39_742_MONOMER

19. D-Fructose-1,6-bisphosphate 1-phosphohydrolase, EC 3.1.3.11
   H2O + D-fructofuranose 1,6-bisphosphate(4-) <-> beta-D-fructofuranose 6-phosphate(2-) + phosphate  (intracellular)
   Genes: MetaCyc_GI39_2424_MONOMER

20. Sedoheptulose 1,7-bisphosphate D-glyceraldehyde-3-phosphate-lyase, EC 4.1.2.-, 4.1.2.13
   D-erythrose 4-phosphate(2-) + glycerone phosphate <-> sedoheptulose 1,7-bisphosphate(4-)  (intracellular)
   Genes: Isova_0308

21. ATP:3-phospho-D-glycerate 1-phosphotransferase, EC 2.7.2.3
   3-phosphonato-D-glyceroyl phosphate(4-) + ADP <-> 3-phospho-D-glycerate + ATP  (intracellular)
   Genes: Isova_1488 or MetaCyc_GI39_1514_MONOMER